Cardiolipin Biosynthesis CL(18:0/22:5(7Z,10Z,13Z,16Z,19Z)/18:1(9Z)/18:4(6Z,9Z,12Z,15Z)) (PW215214)

Organism: Homo sapiens
Category: Metabolic

Description
Cardiolipin (CL) is an important component of the inner mitochondrial membrane where it constitutes about 20% of the total lipid composition. It is essential for the optimal function of numerous enzymes that are involved in mitochondrial energy metabolism (Wikipedia). Cardiolipin biosynthesis occurs mainly in the mitochondria, but there also exists an alternative synthesis route for CDP-diacylglycerol that takes place in the endoplasmic reticulum. This second route may supplement this pathway. All membrane-localized enzymes are coloured dark green in the image. First, dihydroxyacetone phosphate (or glycerone phosphate) from glycolysis is used by the cytosolic enzyme glycerol-3-phosphate dehydrogenase [NAD(+)] to synthesize sn-glycerol 3-phosphate. Second, the mitochondrial outer membrane enzyme glycerol-3-phosphate acyltransferase esterifies an acyl-group to the sn-1 position of sn-glycerol 3-phosphate to form 1-acyl-sn-glycerol 3-phosphate (lysophosphatidic acid or LPA). Third, the enzyme 1-acyl-sn-glycerol-3-phosphate acyltransferase converts LPA into phosphatidic acid (PA or 1,2-diacyl-sn-glycerol 3-phosphate) by esterifying an acyl-group to the sn-2 position of the glycerol backbone. PA is then transferred to the inner mitochondrial membrane to continue cardiolipin synthesis. Fourth, magnesium-dependent phosphatidate cytidylyltransferase catalyzes the conversion of PA into CDP-diacylglycerol. Fifth, CDP-diacylglycerol--glycerol-3-phosphate 3-phosphatidyltransferase synthesizes phosphatidylglycerophosphate (PGP). Sixth, phosphatidylglycerophosphatase and protein-tyrosine phosphatase dephosphorylates PGP to form phosphatidylglycerol (PG). Last, cardiolipin synthase catalyzes the synthesis of cardiolipin by transferring a phosphatidyl group from a second CDP-diacylglycerol to PG. It requires a divalent metal cation cofactor.

Reactions among these elements
1. Dihydroxyacetone phosphate + NADH => Glycerol 3-phosphate + NAD; catalyst: Glycerol-3-phosphate dehydrogenase [NAD(+)], cytoplasmic (GPD1)
2. LysoPA(18:0/0:0) + Clupanodonoyl-CoA => PA(18:0/22:5(7Z,10Z,13Z,16Z,19Z)) + Coenzyme A; catalyst: 1-Acyl-sn-glycerol-3-phosphate acyltransferase epsilon (AGPAT5)
3. Cytidine triphosphate + PA(18:0/22:5(7Z,10Z,13Z,16Z,19Z)) => Pyrophosphate + CDP-DG(18:0/22:5(7Z,10Z,13Z,16Z,19Z)); catalyst: Phosphatidate cytidylyltransferase 2 (CDS2)
4. CDP-DG(18:0/22:5(7Z,10Z,13Z,16Z,19Z)) + Glycerol 3-phosphate => PGP(18:0/22:5(7Z,10Z,13Z,16Z,19Z)) + Cytidine monophosphate; catalyst: CDP-diacylglycerol--glycerol-3-phosphate 3-phosphatidyltransferase, mitochondrial (PGS1)

Proteins
Glycerol-3-phosphate dehydrogenase [NAD(+)], cytoplasmic (GPD1, P21695); 1-Acyl-sn-glycerol-3-phosphate acyltransferase epsilon (AGPAT5, Q9NUQ2); Phosphatidate cytidylyltransferase 2 (CDS2, O95674); CDP-diacylglycerol--glycerol-3-phosphate 3-phosphatidyltransferase, mitochondrial (PGS1, Q32NB8); Phosphatidylglycerophosphatase and protein-tyrosine phosphatase 1 (PTPMT1, Q8WUK0); Cardiolipin synthase (CRLS1, Q9UJA2); Glycerol-3-phosphate acyltransferase

Genes in the diagram
GPAM

Metabolites
CDP-DG(18:0/22:5(7Z,10Z,13Z,16Z,19Z)); Clupanodonoyl-CoA; Coenzyme A; Cytidine monophosphate; Cytidine triphosphate; Dihydroxyacetone phosphate; Glycerol 3-phosphate; Heptadecanoyl-CoA; Hydrogen Ion; LysoPA(18:0/0:0); NAD; NADH; PA(18:0/22:5(7Z,10Z,13Z,16Z,19Z)); PG(16:0/16:0); PGP(18:0/22:5(7Z,10Z,13Z,16Z,19Z)); Phosphate; Pyrophosphate; Water

References
PMID 16678169, PMID 21173190, PMID 22409430, PMID 18238778, PMID 16460752